aerobic respiration I (cytochrome c) in an organism or community that the file does not name
Subsystem of SR_BR (itsamit/BovineGut), a genome-scale metabolic model of an organism or community that the file does not name. It holds 3 reactions and 8 genes.
The model file names no subsystems; reactions are grouped by the subsystem or pathway that their identifiers have in BiGG, VMH, KEGG or MetaCyc, so a group may be only a fragment of its pathway.

- NADH + H+ + Ubiquinone-8 => NAD + Ubiquinol-8 in the c0sr. dihydronicotinamide adenine dinucleotide coenzyme Q reductase (EC 1.6.5.2, 1.6.5.3, 1.6.5.9), encoded by fig|6666666.1104745.peg.1421.
- Succinate + Ubiquinone-8 <=> Fumarate + Ubiquinol-8 in the c0sr. fumarate reductase complex ie FRD involved in anaerobic respiration repressed in aerobic respiration (EC 1.3.5.1, 1.3.99.1), encoded by fig|6666666.1104745.peg.1577 or fig|6666666.1104745.peg.1199 or (unknown gene and (fig|6666666.1104745.peg.1578) and unknown genes or ((fig|6666666.1104745.peg.1199 or fig|6666666.1104745.peg.1577) and (fig|6666666.1104745.peg.1200 or fig|6666666.1104745.peg.1576)).
- Succinate + Ubiquinone-8 <=> Fumarate + Ubiquinol-8 in the c0br. fumarate reductase complex ie FRD involved in anaerobic respiration repressed in aerobic respiration (EC 1.3.5.1, 1.3.99.1), encoded by fig|6666666.1104739.peg.5 or ((fig|6666666.1104739.peg.4) and (fig|6666666.1104739.peg.5)).